One subsystem of Result_A_niger_iMA871 (ankueken/SCC), a genome-scale metabolic model of an organism or community that the file does not name: 12 reactions and 13 genes.

1. Cytochrome p450 lanosterol 14A-demethylase (ERG11)
   3 NADPH + 3 Oxygen + Lanosterol => 4 H2O + 3 NADP(+) + Formate + 4,4-Dimethylcholesta-8,14,24-triene-3-ol
   Genes: g38711 or g55947

2. C-14 sterol reductase (ERG24)
   NADPH + 4,4-Dimethylcholesta-8,14,24-triene-3-ol => 4,4-Dimethylcholesta-8,24-diene-3-ol + NADP(+)
   Genes: g51895

3. C-4 sterol methyl oxidase (ERG25)
   4,4-Dimethylcholesta-8,24-diene-3-ol + 3 NADPH + 3 Oxygen => 4 H2O + 3 NADP(+) + 4-methylcholesta-8,24-diene-3-ol-4-carboxylate
   Genes: g44595

4. C-4 sterol decarboxylase (ERG26)
   4-methylcholesta-8,24-diene-3-ol-4-carboxylate => CO2 + 4-methylcholesta-8,24-diene-3-ol
   Genes: g200652

5. C-4 sterol methyl oxidase (ERG25)
   3 NADPH + 3 Oxygen + 4-methylcholesta-8,24-diene-3-ol => 4 H2O + Cholesta-8,24-dien-3-ol-4-carboxylate + 3 NADP(+)
   Genes: g44595

6. C-4 sterol decarboxylase (ERG26)
   Cholesta-8,24-dien-3-ol-4-carboxylate => Zymosterol + CO2
   Genes: g200652

7. S-adenosyl-methionine delta-24-sterol-C-methyltransferase (ERG6)
   Zymosterol + S-Adenosyl-L-methionine, S-Adenosyl-L-methionine; Acylcarnitine => Fecosterol + S-Adenosyl-L-homocysteine
   Genes: g213016 or g56548

8. C-8 sterol isomerase (ERG1)
   Fecosterol => Episterol
   Genes: g206219

9. C-8 sterol isomerase (ERG1)
   Episterol => Fecosterol
   Genes: g206219

10. C-5 sterol desaturase (ERG3)
   NADPH + Oxygen + Episterol => 2 H2O + NADP(+) + Ergosta-5,7-dienol
   Genes: g200430 or g53645

11. C-22 sterol desaturase (ERG5)
   NADPH + Oxygen + Ergosta-5,7-dienol => 2 H2O + NADP(+) + Ergosta-5,7,22,24-tetraenol
   Genes: g206266 or g55967

12. C-24 sterol reductase (ERG4)
   NADPH + Ergosta-5,7,22,24-tetraenol => NADP(+) + Ergosterol
   Genes: g49423

Subsystem: Biosynthesis of Zymosterol and Ergosterol